2420310.3 (emmamglass/Bacterial_Pathogens_GENRE_Database): Streptomycin biosynthesis
Organism: Streptococcus sp. FDAARGOS_522
6 reactions and 9 genes.
The model file names no subsystems; reactions are grouped by the subsystem or pathway that their identifiers have in BiGG, VMH, KEGG or MetaCyc, so a group may be only a fragment of its pathway.
Gene identifiers with a prefix, such as myl:C3E77_01360, appear to be sequence matches in KEGG and can belong to other species.

- ATP + D-Glucose <-> ADP + H+ + D-glucose-6-phosphate in the cytosol. Hexokinase (EC 2.7.1.1, 2.7.1.2), encoded by myl:C3E77_01360 or sag:SAG0471 or fmo:C4N19_01680.
- Inositol 3-phosphate + H2O -> Phosphate + L-Inositol in the cytosol. Myo-Inositol-1(Or 4)-Monophosphatase (EC 3.1.3.25), encoded by sag:SAG0994 or sak:SAK_1089.
- Glucose-1-phosphate + TTP <-> PPi + dTDPglucose in the cytosol. Dttp:Alpha-D-Glucose-1-Phosphate Thymidylyltransferase (EC 2.7.7.24), encoded by sag:SAG1200.
- dTDPglucose -> H2O + dTDP-4-oxo-6-deoxy-D-glucose in the cytosol. Dtdp-Glucose 4,6-Dehydratase (EC 4.2.1.46), encoded by sagm:BSA_12770.
- dTDP-4-oxo-6-deoxy-D-glucose <-> dTDP-4-oxo-L-rhamnose in the cytosol. dTDP-4-dehydro-6-deoxy-D-glucose 3,5-epimerase (EC 5.1.3.13), encoded by sagm:BSA_12780.
- NADPH + dTDP-4-oxo-L-rhamnose + H+ <-> NADP + dTDP-rhamnose in the cytosol. Dtdp-4-Dehydrorhamnose Reductase (EC 1.1.1.133), encoded by sak:SAK_1459.